Vitamin E metabolism in Homo sapiens
Subsystem of blankName (saracardoso/Metabolic_Models), a genome-scale metabolic model of Homo sapiens. It holds 45 reactions and 55 genes.

1. MAR06426, EC 1.14.13.30
   alpha-tocotrienol + H+ + NADPH + O2 → 13-hydroxy-alpha-tocotrienol + H2O + NADP+  (cytosol)
   Genes: CYP4F11 or CYP4F22 or CYP4F2 or CYP4F8 or CYP4F3
   Evidence: PMID 11997390, 10191290, 12368403, 11997390, 10191290, 12368403

2. MAR06428, EC 1.14.13.30
   13-hydroxy-alpha-tocotrienol + H+ + 2 NADPH + 2 O2 → 13-carboxy-alpha-tocotrienol + 3 H2O + 2 NADP+  (cytosol)
   Genes: CYP4F11 or CYP4F22 or CYP4F2 or CYP4F8 or CYP4F3
   Evidence: PMID 10191290, 11997390, 12368403, 11997390, 12368403, 10191290

3. MAR06427, EC 1.14.13.30
   alpha-tocotrienol + H+ + NADPH + O2 → 13-hydroxy-alpha-tocotrienol + H2O + NADP+  (endoplasmic reticulum)
   Genes: CYP4F11 or CYP4F22 or CYP4F2 or CYP4F8 or CYP4F3
   Evidence: PMID 11997390, 10191290, 12368403, 11997390, 10191290, 12368403 Closed in the default model.

4. MAR06429, EC 1.14.13.30
   13-hydroxy-alpha-tocotrienol + H+ + 2 NADPH + 2 O2 → 13-carboxy-alpha-tocotrienol + 3 H2O + 2 NADP+  (endoplasmic reticulum)
   Genes: CYP4F11 or CYP4F22 or CYP4F2 or CYP4F8 or CYP4F3
   Evidence: PMID 10191290, 11997390, 12368403, 11997390, 12368403, 10191290 Closed in the default model.

5. MAR06432, EC 1.1.1.35, 1.3.3.6, 2.3.1.154, 2.3.1.16, 3.1.2.2, 4.2.1.17, 5.1.99.4, 6.2.1.-
   13-carboxy-alpha-tocotrienol + ATP + CoA + 2 H2O + NAD+ → 11-carboxy-alpha-tocotrienol + AMP + 2 H+ + NADH + PPi + propanoyl-CoA  (mitochondria)
   Genes: ACAA1 or HSD17B10 or HADHA or ACOX3 or ACOT7 or ACOT8 or ACOT2 or ECHS1 or SLC27A1 or HSD17B4 or BAAT or HADHB or HADH or SLC27A2 or SLC27A3 or AASDH or ACOX1 or ACSF2 or SLC27A4 or ACAA2 or ACSF3 or ACOT4 or ACOT1 or AMACR

6. MAR06433, EC 1.1.1.35, 1.3.1.34, 1.3.3.6, 2.3.1.16, 3.1.2.2, 3.1.2.27, 4.2.1.17, 5.1.99.4, 5.3.3.8, 6.2.1.-
   11-carboxy-alpha-tocotrienol + ATP + CoA + 2 H2O + NAD+ + O2 → 9-carboxy-alpha-tocotrienol + acetyl-CoA + AMP + 2 H+ + H2O2 + NADH + PPi  (mitochondria)
   Genes: ACAA1 or HSD17B10 or HADHA or ACOX3 or ACOT7 or ACOT8 or DECR1 or ACOT2 or ECHS1 or SLC27A1 or HSD17B4 or BAAT or HADHB or HADH or SLC27A2 or SLC27A3 or AASDH or ACOX1 or ACSF2 or SLC27A4 or ACAA2 or ECI1 or ACSF3 or ACOT4 or ACOT1 or ECI2 or AMACR or DECR2

7. MAR06434
   9-carboxy-alpha-tocotrienol + ATP + CoA + 2 H2O + NAD+ → 7-carboxy-alpha-tocotrienol + AMP + 2 H+ + NADH + PPi + propanoyl-CoA  (mitochondria)

8. MAR06435, EC 1.1.1.35, 1.3.1.34, 1.3.3.6, 2.3.1.16, 3.1.2.2, 3.1.2.27, 4.2.1.17, 5.1.99.4, 5.3.3.8, 6.2.1.-
   7-carboxy-alpha-tocotrienol + ATP + CoA + 2 H2O + O2 → 5-carboxy-alpha-chromanol + acetyl-CoA + AMP + H+ + H2O2 + PPi  (mitochondria)
   Genes: ACAA1 or HSD17B10 or HADHA or ACOX3 or ACOT7 or ACOT8 or DECR1 or ACOT2 or ECHS1 or SLC27A1 or HSD17B4 or BAAT or HADHB or HADH or SLC27A2 or SLC27A3 or AASDH or ACOX1 or ACSF2 or SLC27A4 or ACAA2 or ECI1 or ACSF3 or ACOT4 or ACOT1 or ECI2 or AMACR or DECR2

9. MAR06436, EC 1.1.1.35, 1.3.3.6, 2.3.1.154, 2.3.1.16, 3.1.2.2, 4.2.1.17, 5.1.99.4, 6.2.1.-
   5-carboxy-alpha-chromanol + ATP + CoA + 2 H2O + NAD+ + O2 → 3-carboxy-alpha-chromanol + AMP + 2 H+ + H2O2 + NADH + PPi + propanoyl-CoA  (mitochondria)
   Genes: ACAA1 or HSD17B10 or HADHA or ACOX3 or ACOT7 or ACOT8 or ACOT2 or ECHS1 or SLC27A1 or HSD17B4 or BAAT or HADHB or HADH or SLC27A2 or SLC27A3 or AASDH or ACOX1 or ACSF2 or SLC27A4 or ACAA2 or ACSF3 or ACOT4 or ACOT1 or AMACR

10. MAR06441, EC 1.14.13.30
   gamma-tocotrienol + H+ + NADPH + O2 → 13-hydroxy-gamma-tocotrienol + H2O + NADP+  (cytosol)
   Genes: CYP4F11 or CYP4F22 or CYP4F2 or CYP4F8 or CYP4F3
   Evidence: PMID 11997390, 10191290, 12368403, 11997390, 10191290, 12368403

11. MAR06443, EC 1.14.13.30
   13-hydroxy-gamma-tocotrienol + H+ + 2 NADPH + 2 O2 → 13-carboxy-gamma-tocotrienol + 3 H2O + 2 NADP+  (cytosol)
   Genes: CYP4F11 or CYP4F22 or CYP4F2 or CYP4F8 or CYP4F3
   Evidence: PMID 11997390, 10191290, 12368403, 11997390, 10191290, 12368403

12. MAR06442, EC 1.14.13.30
   gamma-tocotrienol + H+ + NADPH + O2 → 13-hydroxy-gamma-tocotrienol + H2O + NADP+  (endoplasmic reticulum)
   Genes: CYP4F11 or CYP4F22 or CYP4F2 or CYP4F8 or CYP4F3
   Evidence: PMID 11997390, 10191290, 12368403, 11997390, 10191290, 12368403 Closed in the default model.

13. MAR06444, EC 1.14.13.30
   13-hydroxy-gamma-tocotrienol + H+ + 2 NADPH + 2 O2 → 13-carboxy-gamma-tocotrienol + 3 H2O + 2 NADP+  (endoplasmic reticulum)
   Genes: CYP4F11 or CYP4F22 or CYP4F2 or CYP4F8 or CYP4F3
   Evidence: PMID 11997390, 10191290, 12368403, 11997390, 10191290, 12368403 Closed in the default model.

14. MAR06447
   13-carboxy-gamma-tocotrienol + ATP + CoA + 2 H2O + NAD+ → 11-carboxy-gamma-tocotrienol + AMP + 2 H+ + NADH + PPi + propanoyl-CoA  (mitochondria)

15. MAR06448, EC 1.1.1.35, 1.3.1.34, 1.3.3.6, 2.3.1.16, 3.1.2.2, 3.1.2.27, 4.2.1.17, 5.1.99.4, 5.3.3.8, 6.2.1.-
   11-carboxy-gamma-tocotrienol + ATP + CoA + 2 H2O + NAD+ + O2 → 9-carboxy-gamma-tocotrienol + acetyl-CoA + AMP + 2 H+ + H2O2 + NADH + PPi  (mitochondria)
   Genes: ACAA1 or HSD17B10 or HADHA or ACOX3 or ACOT7 or ACOT8 or DECR1 or ACOT2 or ECHS1 or SLC27A1 or HSD17B4 or BAAT or HADHB or HADH or SLC27A2 or SLC27A3 or AASDH or ACOX1 or ACSF2 or SLC27A4 or ACAA2 or ECI1 or ACSF3 or ACOT4 or ACOT1 or ECI2 or AMACR or DECR2

16. MAR06450, EC 1.1.1.35, 1.3.3.6, 2.3.1.154, 2.3.1.16, 3.1.2.2, 4.2.1.17, 5.1.99.4, 6.2.1.-
   9-carboxy-gamma-tocotrienol + ATP + CoA + 2 H2O + NAD+ → 7-carboxy-gamma-tocotrienol + AMP + 2 H+ + NADH + PPi + propanoyl-CoA  (mitochondria)
   Genes: ACAA1 or HSD17B10 or HADHA or ACOX3 or ACOT7 or ACOT8 or ACOT2 or ECHS1 or SLC27A1 or HSD17B4 or BAAT or HADHB or HADH or SLC27A2 or SLC27A3 or AASDH or ACOX1 or ACSF2 or SLC27A4 or ACAA2 or ACSF3 or ACOT4 or ACOT1 or AMACR

17. MAR06451, EC 1.1.1.35, 1.3.1.34, 1.3.3.6, 2.3.1.16, 3.1.2.2, 3.1.2.27, 4.2.1.17, 5.1.99.4, 5.3.3.8, 6.2.1.-
   7-carboxy-gamma-tocotrienol + ATP + CoA + 2 H2O + O2 → 5-carboxy-gamma-chromanol + acetyl-CoA + AMP + H+ + H2O2 + PPi  (mitochondria)
   Genes: ACAA1 or HSD17B10 or HADHA or ACOX3 or ACOT7 or ACOT8 or DECR1 or ACOT2 or ECHS1 or SLC27A1 or HSD17B4 or BAAT or HADHB or HADH or SLC27A2 or SLC27A3 or AASDH or ACOX1 or ACSF2 or SLC27A4 or ACAA2 or ECI1 or ACSF3 or ACOT4 or ACOT1 or ECI2 or AMACR or DECR2

18. MAR06453, EC 1.1.1.35, 1.3.3.6, 2.3.1.154, 2.3.1.16, 3.1.2.2, 4.2.1.17, 5.1.99.4, 6.2.1.-
   5-carboxy-gamma-chromanol + ATP + CoA + 2 H2O + NAD+ + O2 → AMP + gamma-carboxyethyl-hydroxychroman + 2 H+ + H2O2 + NADH + PPi + propanoyl-CoA  (mitochondria)
   Genes: ACAA1 or HSD17B10 or HADHA or ACOX3 or ACOT7 or ACOT8 or ACOT2 or ECHS1 or SLC27A1 or HSD17B4 or BAAT or HADHB or HADH or SLC27A2 or SLC27A3 or AASDH or ACOX1 or ACSF2 or SLC27A4 or ACAA2 or ACSF3 or ACOT4 or ACOT1 or AMACR

19. MAR06459
   5-nitro-gamma-tocopherol ⇌ gamma-tocopheroxyl-radical + nitrite  (cytosol)
   Evidence: PMID 11890747, 9789014

20. MAR06456
   gamma-tocopheroxyl-radical + H+ ⇌ gamma-tocopherol  (cytosol)
   Evidence: PMID 9789014

21. MAR06460
   5-nitro-gamma-tocopherol + H2O ⇌ gamma-tocopherol + H+ + peroxynitrite  (cytosol)
   Evidence: PMID 11890747

22. MAR06464, EC 1.14.13.30
   gamma-tocopherol + H+ + NADPH + O2 → 13-hydroxy-gamma-tocopherol + H2O + NADP+  (cytosol)
   Genes: CYP4F11 or CYP4F22 or CYP4F2 or CYP4F8 or CYP4F3
   Evidence: PMID 11997390

23. MAR06466, EC 1.14.13.30
   13-hydroxy-gamma-tocopherol + H+ + 2 NADPH + 2 O2 → 13-carboxy-gamma-tocopherol + 3 H2O + 2 NADP+  (cytosol)
   Genes: CYP4F11 or CYP4F22 or CYP4F2 or CYP4F8 or CYP4F3
   Evidence: PMID 11997390

24. RE3636C, EC 1.3.3.6
   gamma-tocopheroxyl-radical + H2O → 8alpha-hydroxy-gamma-tocopherone + H+  (cytosol)
   Evidence: PMID 10385606, 11722951, 9789014 Closed in the default model.

25. MAR06457
   8alpha-hydroxy-gamma-tocopherone → gamma-tocopheroxyl-radical + hydroxide  (cytosol)
   Evidence: PMID 10385606, 9789014, 11722951 Closed in the default model.

26. MAR06465, EC 1.14.13.30
   gamma-tocopherol + H+ + NADPH + O2 → 13-hydroxy-gamma-tocopherol + H2O + NADP+  (endoplasmic reticulum)
   Genes: CYP4F11 or CYP4F22 or CYP4F2 or CYP4F8 or CYP4F3
   Evidence: PMID 11997390 Closed in the default model.

27. MAR06467, EC 1.14.13.30
   13-hydroxy-gamma-tocopherol + H+ + 2 NADPH + 2 O2 → 13-carboxy-gamma-tocopherol + 3 H2O + 2 NADP+  (endoplasmic reticulum)
   Genes: CYP4F11 or CYP4F22 or CYP4F2 or CYP4F8 or CYP4F3
   Evidence: PMID 11997390 Closed in the default model.

28. MAR06470
   13-carboxy-gamma-tocopherol + ATP + CoA + 2 H2O + NAD+ + O2 → 11-carboxy-gamma-chromanol + AMP + 2 H+ + H2O2 + NADH + PPi + propanoyl-CoA  (mitochondria)

29. MAR06471, EC 1.1.1.35, 1.3.3.6, 2.3.1.154, 2.3.1.16, 3.1.2.2, 4.2.1.17, 5.1.99.4, 6.2.1.-
   11-carboxy-gamma-chromanol + ATP + CoA + 2 H2O + NAD+ + O2 → 9-carboxy-gamma-chromanol + acetyl-CoA + AMP + 2 H+ + H2O2 + NADH + PPi  (mitochondria)
   Genes: ACAA1 or HSD17B10 or HADHA or ACOX3 or ACOT7 or ACOT8 or ACOT2 or ECHS1 or SLC27A1 or HSD17B4 or BAAT or HADHB or HADH or SLC27A2 or SLC27A3 or AASDH or ACOX1 or ACSF2 or SLC27A4 or ACAA2 or ACSF3 or ACOT4 or ACOT1 or AMACR

30. MAR06472, EC 1.1.1.35, 1.3.3.6, 2.3.1.154, 2.3.1.16, 3.1.2.2, 4.2.1.17, 5.1.99.4, 6.2.1.-
   9-carboxy-gamma-chromanol + ATP + CoA + 2 H2O + NAD+ + O2 → 7-carboxy-gamma-chromanol + AMP + 2 H+ + H2O2 + NADH + PPi + propanoyl-CoA  (mitochondria)
   Genes: ACAA1 or HSD17B10 or HADHA or ACOX3 or ACOT7 or ACOT8 or ACOT2 or ECHS1 or SLC27A1 or HSD17B4 or BAAT or HADHB or HADH or SLC27A2 or SLC27A3 or AASDH or ACOX1 or ACSF2 or SLC27A4 or ACAA2 or ACSF3 or ACOT4 or ACOT1 or AMACR

31. MAR06473, EC 1.1.1.35, 1.3.3.6, 2.3.1.154, 2.3.1.16, 3.1.2.2, 4.2.1.17, 5.1.99.4, 6.2.1.-
   7-carboxy-gamma-chromanol + ATP + CoA + 2 H2O + NAD+ + O2 → 5-carboxy-gamma-chromanol + acetyl-CoA + AMP + 2 H+ + H2O2 + NADH + PPi  (mitochondria)
   Genes: ACAA1 or HSD17B10 or HADHA or ACOX3 or ACOT7 or ACOT8 or ACOT2 or ECHS1 or SLC27A1 or HSD17B4 or BAAT or HADHB or HADH or SLC27A2 or SLC27A3 or AASDH or ACOX1 or ACSF2 or SLC27A4 or ACAA2 or ACSF3 or ACOT4 or ACOT1 or AMACR

32. MAR06476, EC 1.14.13.30
   alpha-tocopherol + H+ + NADPH + O2 → 13-hydroxy-alpha-tocopherol + H2O + NADP+  (cytosol)
   Genes: CYP4F11 or CYP4F22 or CYP4F2 or CYP4F8 or CYP4F3
   Evidence: PMID 11997390

33. MAR06478, EC 1.14.13.30
   13-hydroxy-alpha-tocopherol + H+ + 2 NADPH + 2 O2 → 13-carboxy-alpha-tocopherol + 3 H2O + 2 NADP+  (cytosol)
   Genes: CYP4F11 or CYP4F22 or CYP4F2 or CYP4F8 or CYP4F3
   Evidence: PMID 11997390

34. MAR06500
   alpha-tocopheryl hydroquinone [cytosol] + ubiquinone [mitochondria] → alpha-tocopheryl quinone [cytosol] + ubiquinol [mitochondria]
   Evidence: PMID 9223282, 9223282 Closed in the default model.

35. MAR06477, EC 1.14.13.30
   alpha-tocopherol + H+ + NADPH + O2 → 13-hydroxy-alpha-tocopherol + H2O + NADP+  (endoplasmic reticulum)
   Genes: CYP4F11 or CYP4F22 or CYP4F2 or CYP4F8 or CYP4F3
   Evidence: PMID 11997390 Closed in the default model.

36. MAR06479, EC 1.14.13.30
   13-hydroxy-alpha-tocopherol + H+ + 2 NADPH + 2 O2 → 13-carboxy-alpha-tocopherol + 3 H2O + 2 NADP+  (endoplasmic reticulum)
   Genes: CYP4F11 or CYP4F22 or CYP4F2 or CYP4F8 or CYP4F3
   Evidence: PMID 11997390 Closed in the default model.

37. MAR06482
   13-carboxy-alpha-tocopherol + ATP + CoA + 2 H2O + NAD+ + O2 → 11-carboxy-alpha-chromanol + AMP + 2 H+ + H2O2 + NADH + PPi + propanoyl-CoA  (mitochondria)

38. MAR06484, EC 1.1.1.35, 1.3.3.6, 2.3.1.154, 2.3.1.16, 3.1.2.2, 4.2.1.17, 5.1.99.4, 6.2.1.-
   11-carboxy-alpha-chromanol + ATP + CoA + 2 H2O + NAD+ + O2 → 9-carboxy-alpha-chromanol + acetyl-CoA + AMP + 2 H+ + H2O2 + NADH + PPi  (mitochondria)
   Genes: ACAA1 or HSD17B10 or HADHA or ACOX3 or ACOT7 or ACOT8 or ACOT2 or ECHS1 or SLC27A1 or HSD17B4 or BAAT or HADHB or HADH or SLC27A2 or SLC27A3 or AASDH or ACOX1 or ACSF2 or SLC27A4 or ACAA2 or ACSF3 or ACOT4 or ACOT1 or AMACR

39. MAR06486, EC 1.1.1.35, 1.3.3.6, 2.3.1.154, 2.3.1.16, 3.1.2.2, 4.2.1.17, 5.1.99.4, 6.2.1.-
   9-carboxy-alpha-chromanol + ATP + CoA + 2 H2O + NAD+ + O2 → 7-carboxy-alpha-chromanol + AMP + 2 H+ + H2O2 + NADH + PPi + propanoyl-CoA  (mitochondria)
   Genes: ACAA1 or HSD17B10 or HADHA or ACOX3 or ACOT7 or ACOT8 or ACOT2 or ECHS1 or SLC27A1 or HSD17B4 or BAAT or HADHB or HADH or SLC27A2 or SLC27A3 or AASDH or ACOX1 or ACSF2 or SLC27A4 or ACAA2 or ACSF3 or ACOT4 or ACOT1 or AMACR

40. MAR06488
   7-carboxy-alpha-chromanol + ATP + CoA + 2 H2O + NAD+ + O2 → 5-carboxy-alpha-chromanol + acetyl-CoA + AMP + 2 H+ + H2O2 + NADH + PPi  (mitochondria)

41. RE2327C, EC 1.14.99.10
   alpha-tocopheryl hydroquinone + ubiquinone → alpha-tocopheryl quinone + ubiquinol  (cytosol)
   Evidence: PMID 9223282 Closed in the default model.

42. MAR06490, EC 2.4.1.17
   gamma-carboxyethyl-hydroxychroman + UDP-glucuronate → gamma-CEHC-glucuronide + UDP  (cytosol)
   Genes: UGT2B10 or UGT2A3 or UGT2B28 or UGT3A1 or UGT2B4 or UGT1A6 or UGT3A2 or UGT2B7 or UGT2A1 or UGT2B15 or UGT2B17 or UGT2B11 or UGT1A5 or UGT1A9 or UGT1A1 or UGT1A8 or UGT1A10 or UGT1A3 or UGT1A7 or UGT1A4
   Evidence: PMID 10191290 Closed in the default model.

43. MAR06492, EC 3.2.1.31
   gamma-CEHC-glucuronide + H2O ⇌ gamma-carboxyethyl-hydroxychroman + glucuronate + H+  (cytosol)
   Genes: KL or GUSB
   Evidence: PMID 10191290, 10191290

44. MAR06495, EC 2.4.1.17
   3-carboxy-alpha-chromanol + UDP-glucuronate → alpha-CEHC-glucuronide + UDP  (cytosol)
   Genes: UGT2B10 or UGT2A3 or UGT2B28 or UGT3A1 or UGT2B4 or UGT1A6 or UGT3A2 or UGT2B7 or UGT2A1 or UGT2B15 or UGT2B17 or UGT2B11 or UGT1A5 or UGT1A9 or UGT1A1 or UGT1A8 or UGT1A10 or UGT1A3 or UGT1A7 or UGT1A4
   Evidence: PMID 10191290 Closed in the default model.

45. MAR06496, EC 3.2.1.31
   alpha-CEHC-glucuronide + H2O → 3-carboxy-alpha-chromanol + glucuronate + H+  (cytosol)
   Genes: KL or GUSB
   Evidence: PMID 10191290, 11818531, 11087858, 10690708 Closed in the default model.